reduced_model_S35 (LewisLabUCSD/iCHO3K): TRANSPORT, MITOCHONDRIAL (part 2 of 2)
Organism: an organism or community that the file does not name
323 reactions and 73 genes.

- isocitrate [mitochondrion] + (s)-malate(2-) [cytosol] ⇌ isocitrate [cytosol] + (s)-malate(2-) [mitochondrion]. Isocitrate/malate carrier, mitochondrial, encoded by Slc25a1.
- succinate [cytosol] + isocitrate [mitochondrion] ⇌ succinate [mitochondrion] + isocitrate [cytosol]. Mitochondrial Carrier (MC) TCDB:2.A.29.7.2, encoded by Slc25a1.
- isocitrate [mitochondrion] + oxalate [cytosol] ⇌ isocitrate [cytosol] + oxalate [mitochondrion]. Mitochondrial Carrier (MC) TCDB:2.A.29.7.2, encoded by Slc25a1.
- H+ [cytosol] + 2-oxoglutarate [mitochondrion] + isocitrate [cytosol] → H+ [mitochondrion] + 2-oxoglutarate [cytosol] + isocitrate [mitochondrion]. Mitochondrial Carrier (MC) TCDB:2.A.29.7.2, encoded by Slc25a1.
- 2-oxoglutarate [cytosol] + phosphate [mitochondrion] ⇌ 2-oxoglutarate [mitochondrion] + phosphate [cytosol]. Mitochondrial Carrier (MC) TCDB:2.A.29.2.7, encoded by Slc25a10.
- H+ [cytosol] + 2-oxoglutarate [mitochondrion] + citrate [cytosol] → H+ [mitochondrion] + 2-oxoglutarate [cytosol] + citrate [mitochondrion]. Mitochondrial Carrier (MC) TCDB:2.A.29.7.2, encoded by Slc25a1.
- 2-oxoglutarate [mitochondrion] + reduced glutathione [cytosol] ⇌ 2-oxoglutarate [cytosol] + reduced glutathione [mitochondrion]. Mitochondrial Carrier (MC) TCDB:2.A.29.2.1, encoded by Slc25a11.
- reduced glutathione [cytosol] + phosphate [mitochondrion] ⇌ phosphate [cytosol] + reduced glutathione [mitochondrion]. Mitochondrial Carrier (MC) TCDB:2.A.29.2.7, encoded by Slc25a10.
- isocitrate [mitochondrion] + phosphoenolpyruvate [cytosol] ⇌ isocitrate [cytosol] + phosphoenolpyruvate [mitochondrion]. Mitochondrial Carrier (MC) TCDB:2.A.29.7.2, encoded by Slc25a1.
- H+ [cytosol] + succinate [mitochondrion] + isocitrate [cytosol] → H+ [mitochondrion] + succinate [cytosol] + isocitrate [mitochondrion]. Mitochondrial Carrier (MC) TCDB:2.A.29.7.2, encoded by Slc25a1.
- succinate [cytosol] + sulfite [mitochondrion] ⇌ succinate [mitochondrion] + sulfite [cytosol]. Mitochondrial Carrier (MC) TCDB:2.A.29.2.2, encoded by Slc25a10.
- sulfite [mitochondrion] + malonate; propanedioate [cytosol] ⇌ sulfite [cytosol] + malonate; propanedioate [mitochondrion]. Sulfite/malonoate carrier, mitochondrial, encoded by Slc25a10.
- phosphate [mitochondrion] + malonate; propanedioate [cytosol] ⇌ phosphate [cytosol] + malonate; propanedioate [mitochondrion]. Pi/malonoate carrier, mitochondrial, encoded by Slc25a10.
- sulfate [mitochondrion] + malonate; propanedioate [cytosol] ⇌ sulfate [cytosol] + malonate; propanedioate [mitochondrion]. Sulfate/malonoate carrier, mitochondrial, encoded by Slc25a10.
- H+ [cytosol] + succinate [mitochondrion] + citrate [cytosol] → H+ [mitochondrion] + succinate [cytosol] + citrate [mitochondrion]. Mitochondrial Carrier (MC) TCDB:2.A.29.7.2, encoded by Slc25a1.
- H+ [cytosol] + isocitrate [cytosol] + (s)-malate(2-) [mitochondrion] → H+ [mitochondrion] + isocitrate [mitochondrion] + (s)-malate(2-) [cytosol]. Mitochondrial Carrier (MC) TCDB:2.A.29.7.2, encoded by Slc25a1.
- H+ [cytosol] + isocitrate [cytosol] + oxalate [mitochondrion] → H+ [mitochondrion] + isocitrate [mitochondrion] + oxalate [cytosol]. Mitochondrial Carrier (MC) TCDB:2.A.29.7.2, encoded by Slc25a1.
- phosphate [mitochondrion] + oxalate [cytosol] ⇌ phosphate [cytosol] + oxalate [mitochondrion]. Mitochondrial Carrier (MC) TCDB:2.A.29.2.7, encoded by Slc25a10.
- H+ [cytosol] + citrate [cytosol] + oxalate [mitochondrion] → H+ [mitochondrion] + citrate [mitochondrion] + oxalate [cytosol]. Mitochondrial Carrier (MC) TCDB:2.A.29.7.2, encoded by Slc25a1.
- H+ [cytosol] + oxalate [mitochondrion] + cis-aconitate(3-); (1z)-prop-1-ene-1,2,3-tricarboxylat [cytosol] → H+ [mitochondrion] + oxalate [cytosol] + cis-aconitate(3-); (1z)-prop-1-ene-1,2,3-tricarboxylat [mitochondrion]. Mitochondrial Carrier (MC) TCDB:2.A.29.7.2, encoded by Slc25a1.
- H+ [cytosol] + (s)-malate(2-) [mitochondrion] + cis-aconitate(3-); (1z)-prop-1-ene-1,2,3-tricarboxylat [cytosol] → H+ [mitochondrion] + (s)-malate(2-) [cytosol] + cis-aconitate(3-); (1z)-prop-1-ene-1,2,3-tricarboxylat [mitochondrion]. Mitochondrial Carrier (MC) TCDB:2.A.29.7.2, encoded by Slc25a1.
- l-glutamine [cytosol] → l-glutamine [mitochondrion]. L-glutamine transport via electroneutral transporter, no gene assigned.
- H+ [cytosol] + l-glutamate(1-) [cytosol] ⇌ H+ [mitochondrion] + l-glutamate(1-) [mitochondrion]. L-glutamate reversible transport via proton symport, mitochondrial, encoded by Slc25a18 or Slc25a22.
- H+ [cytosol] + l-aspartate(1-) [mitochondrion] + l-glutamate(1-) [cytosol] ⇌ l-aspartate(1-) [cytosol] + H+ [mitochondrion] + l-glutamate(1-) [mitochondrion]. aspartate-glutamate mitochondrial shuttle, encoded by Slc25a12 or Slc25a13.
- l-aspartate(1-) [cytosol] + 3-sulfino-l-alanine [mitochondrion] ⇌ l-aspartate(1-) [mitochondrion] + 3-sulfino-l-alanine [cytosol]. cysteinesulfinate-aspartate mitochondrial shuttle, encoded by Slc25a13 or Slc25a12.
- glycine betaine [mitochondrion] ⇌ glycine betaine [cytosol]. Glycine betaine transport via diffusion (mitochondria to cytosol), no gene assigned.
- glycolate c2h3o3 [mitochondrion] ⇌ glycolate c2h3o3 [cytosol]. Transport of Glycolate, Mitochondrial, no gene assigned.
- glycerol [cytosol] ⇌ glycerol [mitochondrion]. glycerol transport, no gene assigned.
- guanosine [cytosol] ⇌ guanosine [mitochondrion]. guanosine facilated transport in mitochondria, encoded by LOC100754792.
- gtp c10h12n5o14p3 [cytosol] ⇌ gtp c10h12n5o14p3 [mitochondrion]. GTP diffusion in mitochondrion, encoded by Slc25a36.
- hydrosulfide [cytosol] → hydrosulfide [mitochondrion]. Hydrogen sulfide diffusion between the cytosol and mitochondria, no gene assigned.
- H+ [cytosol] + (z,z,z)-7,10,13-hexadecatrienoic acid [mitochondrion] → H+ [mitochondrion] + (z,z,z)-7,10,13-hexadecatrienoic acid [cytosol]. Transport of 7, 10, 13-Hexadecatrienoic Acid into Cytosol, encoded by Ucp1.
- (25r)-3alpha,7alpha,12alpha-trihydroxy-5beta-cholestan-26-oyl coenzyme a [cytosol] ⇌ (25r)-3alpha,7alpha,12alpha-trihydroxy-5beta-cholestan-26-oyl coenzyme a [mitochondrion]. 7Alpha-Hydroxycholest-4-En-3-One 12Alpha-Hydroxylase, encoded by LOC100770995.
- cholate c [mitochondrion] → cholate c [cytosol]. Cholate Coenzyme A Ligase, encoded by Slc27a5 or Slc27a2.
- 3alpha,7alpha-dihydroxy-5beta-cholestanate [cytosol] ⇌ 3alpha,7alpha-dihydroxy-5beta-cholestanate [mitochondrion]. Propanoyl Coenzyme A C-Acyltransferase, encoded by LOC100754813 or Hadhb or Myo5b or Acaa2.
- H+ [cytosol] + l-glutamate(1-) [cytosol] + 3-sulfino-l-alanine [mitochondrion] → H+ [mitochondrion] + l-glutamate(1-) [mitochondrion] + 3-sulfino-l-alanine [cytosol]. HMR 3864, encoded by Slc25a13 or Slc25a12.
- protoporphyrin [cytosol] ⇌ protoporphyrin [mitochondrion]. HMR 4756, encoded by Abcb6.
- iron (fe2+) [cytosol] → iron (fe2+) [mitochondrion]. HMR_5420, encoded by Slc25a37 or Slc25a28.
- H+ [cytosol] + succinyl coenzyme a [cytosol] ⇌ H+ [mitochondrion] + succinyl-coa [mitochondrion]. HMR 7757, encoded by Dbi.
- H+ [cytosol] + choloyl-coa(4-) [cytosol] ⇌ H+ [mitochondrion] + choloyl-coa(4-) [mitochondrion]. HMR 7758, encoded by Dbi.
- H+ [cytosol] + trans-delta-2-heptadecanoic acid [mitochondrion] → H+ [mitochondrion] + trans-delta-2-heptadecanoic acid [cytosol]. Transport of Trans-Delta-2-Heptadecanoic Acid, Mitochondrial, encoded by Ucp1.
- H+ [mitochondrial intermembrane space] → H+ [mitochondrion]. Uncoupling protein, encoded by Slc25a14 or Ucp3 or Ucp3 or LOC100758980 or Slc25a14 or Ucp1 or Slc25a27.
- indole 3 acetate c10h8no2 [cytosol] ⇌ indole 3 acetate c10h8no2 [mitochondrion]. Indole 3 acetate mitochondrial transport via diffusion, no gene assigned.
- inosine [cytosol] ⇌ inosine [mitochondrion]. inosine facilated transport in mitochondria, encoded by LOC100754792.
- itp c10h11n4o14p3 [cytosol] ⇌ itp(3-) [mitochondrion]. ITP diffusion in mitochondrion, encoded by Slc25a36.
- H+ [cytosol] + (s)-lactate [cytosol] ⇌ H+ [mitochondrion] + (s)-lactate [mitochondrion]. L-lactate transport, mitochondrial, encoded by Slc16a1.
- H+ [mitochondrion] + l-lysinium(1+) [cytosol] ⇌ H+ [cytosol] + l-lysinium(1+) [mitochondrion]. Lysine mitochondrial transport via ornithine carrier, encoded by Slc25a15.
- H+ [mitochondrion] + sodium [cytosol] ⇌ H+ [cytosol] + sodium (1+) [mitochondrion]. sodium proton antiporter (H:NA is 1:1), encoded by Slc9b2.
- 3 sodium [cytosol] + calcium(2+) [mitochondrion] ⇌ calcium [cytosol] + 3 sodium (1+) [mitochondrion]. calcium / sodium antiporter (1:3), mitochondrial, encoded by Slc8a3 or Slc8a1 or Slc8a2.
- amp c10h12n5o7p [cytosol] + calcium [cytosol] → amp c10h12n5o7p [mitochondrion] + calcium(2+) [mitochondrion]. AMP, calcium cotransport, encoded by Slc25a23 or Slc25a24 or Slc25a25.
- sodium [cytosol] + 2-hydroxyglutarate [cytosol] ⇌ sodium (1+) [mitochondrion] + 2-hydroxyglutarate [mitochondrion]. Transport of 2-hydroxyglutarate, Mitochondrial, no gene assigned.
- atp c10h12n5o13p3 [cytosol] + h2o [cytosol] + phosphatidylcholine [mitochondrion] → H+ [cytosol] + phosphate [cytosol] + adp c10h12n5o10p2 [cytosol] + phosphatidylcholine [cytosol]. phosphatidylcholine flippase, encoded by (Atp8a1 or Atp8a2 or Atp8b1 or Atp8b2 or Atp8b3 or Atp8b4 or Atp9b or Atp10a or Atp10b or Atp11a or Atp11b or Atp11c) and (Tmem30a or Tmem30b).
- atp c10h12n5o13p3 [cytosol] + h2o [cytosol] + protoheme c34h30fen4o4 [mitochondrion] → H+ [cytosol] + phosphate [cytosol] + adp c10h12n5o10p2 [cytosol] + protoheme c34h30fen4o4 [cytosol]. Heme transport to cytosol via ABC system, encoded by Abcb7.
- H+ [mitochondrion] + phenylpyruvate [mitochondrion] ⇌ H+ [cytosol] + phenylpyruvate [cytosol]. Transport of Phenylpyruvate via Proton Symport, Mitochondrial, encoded by Mpc1 or Mpc2.
- H+ [cytosol] + phosphate [cytosol] ⇌ H+ [mitochondrion] + phosphate [mitochondrion]. phosphate transporter, mitochondrial, encoded by Slc25a3.
- 9-octadecenoyl-coa; cis-9-octadecenoyl-coa [cytosol] ⇌ 9-octadecenoyl-coa; cis-9-octadecenoyl-coa [mitochondrion]. Postulated transport reaction, no gene assigned.
- pregnenolone [cytosol] ⇌ pregnenolone [mitochondrion]. pregnenolone intracellular transport, no gene assigned.
- atp c10h12n5o13p3 [cytosol] + h2o [cytosol] + phosphatidylserine [cytosol] → H+ [cytosol] + phosphate [cytosol] + adp c10h12n5o10p2 [cytosol] + phosphatidylserine [mitochondrion]. phosphatidylserine flippase, encoded by Atp8a2 or Atp10a or Atp8a1.
- H+ [cytosol] + pyruvate [cytosol] ⇌ pyruvate [mitochondrion] + H+ [mitochondrion]. pyruvate mitochondrial transport via proton symport, encoded by Slc16a1.
- pyruvate [cytosol] ⇌ pyruvate [mitochondrion]. pyruvate transport, mitochondrial, encoded by Mpc1 and Mpc2.
- sarcosine c3h7no2 [cytosol] ⇌ sarcosine c3h7no2 [mitochondrion]. Sarcosine transport (mitochondrial), no gene assigned.
- octadecenoate (n-c18:1); cis-9-octadecenoate [mitochondrion] ⇌ octadecenoate (n-c18:1) [extracellular space]. SameRxns016, no gene assigned.
- behenate, docosanoate [mitochondrion] ⇌ behenate, docosanoate [extracellular space]. SameRxns017, no gene assigned.
- hexacosanoyl-coa (n-c26:0coa) [mitochondrion] ⇌ hexacosanoyl coa n c260coa c47h82n7o17p3s [cytosol]. SameRxns023, no gene assigned.
- lignocerate; tetracosanoic acid [mitochondrion] ⇌ lignoceric acid [cytosol]. SameRxns024, no gene assigned.
- nervonyl coa; (z)-tetracos-15-enoyl coa [mitochondrion] ⇌ nervonyl coenzyme a [cytosol]. SameRxns026, no gene assigned.
- tetracosapentaenoyl coenzyme a, n-3 [mitochondrion] ⇌ tetracosapentaenoyl coenzyme a, n-3 [cytosol]. SameRxns029, no gene assigned.
- octadecanoate (n-c18:0) [mitochondrion] ⇌ octadecanoate (n-c18:0) [extracellular space]. SameRxns032, no gene assigned.
- arachidate [mitochondrion] ⇌ arachidic acid [extracellular space]. SameRxns033, no gene assigned.
- nmn c11h14n2o8p [mitochondrion] ⇌ nmn c11h14n2o8p [cytosol]. SameRxns088, no gene assigned.
- nicotinate d-ribonucleotide [mitochondrion] ⇌ nicotinate d-ribonucleotide [cytosol]. SameRxns090, no gene assigned.
- deamino-nad+ [mitochondrion] ⇌ deamino-nad+ [cytosol]. SameRxns091, no gene assigned.
- didp; 2'-deoxyinosine-5'-diphosphate(3-) [mitochondrion] ⇌ didp; 2'-deoxyinosine-5'-diphosphate(3-) [cytosol]. SameRxns100, no gene assigned.
- ditp(4-) [mitochondrion] ⇌ ditp(4-) [cytosol]. SameRxns101, no gene assigned.
- idp(3-) [mitochondrion] ⇌ idp c10h11n4o11p2 [cytosol]. SameRxns102, no gene assigned.
- IMP [mitochondrion] ⇌ imp c10h11n4o8p [extracellular space]. SameRxns105, no gene assigned.
- thiocyanate [mitochondrion] → thiocyanate [cytosol]. Thiocyanate transport via diffusion (mitochondrial), no gene assigned.
- H+ [cytosol] + 7z,10z-hexadecadienoic acid [mitochondrion] → H+ [mitochondrion] + 7z,10z-hexadecadienoic acid [cytosol]. Transport of 7Z, 10Z-Hexadecadienoic Acid into Cytosol, encoded by Ucp1.
- 5,6,7,8-tetrahydrofolate [cytosol] ⇌ 5,6,7,8-tetrahydrofolate [mitochondrion]. 5,6,7,8-Tetrahydrofolate transport, diffusion, mitochondrial, no gene assigned.
- h2o [mitochondrion] + thiamin monophosphate [cytosol] ⇌ h2o [cytosol] + thiamin monophosphate [mitochondrion]. Thiamine monophosphate transport, mitochondrial, no gene assigned.
- 2 h2o [mitochondrion] + thiamine diphosphate [cytosol] → 2 h2o [cytosol] + thiamine diphosphate [mitochondrion]. Thiamine diphosphate transport in via anion antiport, mitochondria, encoded by Slc25a19.
- thymidine c10h14n2o5 [cytosol] ⇌ thymidine c10h14n2o5 [mitochondrion]. thymd transport, encoded by LOC100754792.
- uridine [cytosol] ⇌ uridine [mitochondrion]. Uridine facilitated transport in mitochondria, encoded by LOC100754792.
- Uridine 5'-triphosphate [cytosol] ⇌ Uridine 5'-triphosphate [mitochondrion]. UTP diffusion in mitochondrion, encoded by Slc25a36.
- ubiquinone-10 [cytosol] ⇌ ubiquinone-10 [mitochondrion]. transport of ubiquinone into mitochondria, no gene assigned.
- 3-phospho-d-glycerate [mitochondrion] → 3-phospho-d-glycerate [cytosol]. Postulated transport reaction, no gene assigned.
- folate [cytosol] → folate [mitochondrion]. Folate facilitated diffusion, mitochondrial, encoded by Slc25a32.
- pantetheine [mitochondrion] ⇌ pantetheine [cytosol]. Facilitated diffusion, no gene assigned.
- l-tyrosine [cytosol] → l-tyrosine [mitochondrion]. Tyrosine Vesicular transport, no gene assigned.
- l-cysteine [cytosol] → l-cysteine [mitochondrion]. Transport reaction, no gene assigned.
- H+ [cytosol] + l-phenylalanine [mitochondrion] → H+ [mitochondrion] + l-phenylalanine [cytosol]. Transport reaction, no gene assigned.
- trans-vaccenate [peroxisome] ⇌ trans-vaccenate [mitochondrion]. Transport of trans-vaccenate, mitochondrial, no gene assigned.
- cervonic acid, c22:6 n-3 [peroxisome] ⇌ cervonic acid, c22:6 n-3 [mitochondrion]. Transport of cervonic acid, mitochondrial, no gene assigned.
- c8:1fatty acyl-carnitine, derived from c18:4 [peroxisome] ⇌ c8:1fatty acyl-carnitine, derived from c18:4 [mitochondrion]. Transport of c8:1fatty acyl-carnitine, mitochondrial, no gene assigned.
- 5beta-cholestan-3alpha,7alpha,12alpha,24(s)-tetrol [cytosol] ⇌ 5beta-cholestan-3alpha,7alpha,12alpha,24(s)-tetrol [mitochondrion]. Transport of 5beta-cholestan-3alpha,7alpha,12alpha,24(s)-tetrol, mitochondrial, no gene assigned.
- 5beta-cholestane-3alpha,7alpha,24-triol [cytosol] ⇌ 5beta-cholestane-3alpha,7alpha,24-triol [mitochondrion]. Transport of 5beta-cholestane-3alpha,7alpha,24-triol, mitochondrial, no gene assigned.
- tetrahca [cytosol] ⇌ tetrahca [mitochondrion]. Transport of tetrahca, mitochondrial, no gene assigned.
- 3,7,24thca [cytosol] ⇌ 3,7,24thca [mitochondrion]. Transport of 3,7,24thca, mitochondrial, no gene assigned.
- (s)-lactaldehyde [cytosol] ⇌ (s)-lactaldehyde [mitochondrion]. HMR 8505, no gene assigned.
- (r)-s-lactoylglutathionate(1-) [cytosol] ⇌ (r)-s-lactoylglutathionate(1-) [mitochondrion]. HMR 8510, no gene assigned.
- indole 3 acetaldehyde c10h9no [cytosol] ⇌ indole 3 acetaldehyde c10h9no [mitochondrion]. HMR_8562, no gene assigned.
- phosphatidyl glycerol phosphate [mitochondrion] ⇌ phosphatidyl glycerol phosphate [cytosol]. Transport of Phosphatidyl Glycerol Phosphate, Mitochondrial, no gene assigned.
- phosphatidylglycerol(1-) [mitochondrion] ⇌ phosphatidylglycerol(1-) [cytosol]. Transport of Phosphatidylglycerol, Endoplasmatic Reticulum, no gene assigned.
- cardiolipin [cytosol] ⇌ cardiolipin [mitochondrion]. HMR 0587, no gene assigned.
- dadp c10h12n5o9p2 [cytosol] + dcdp c9h12n3o10p2 [mitochondrion] ⇌ dadp c10h12n5o9p2 [mitochondrion] + dcdp c9h12n3o10p2 [cytosol]. dADP transport via dCDP antiport, encoded by Slc25a19.
- dadp c10h12n5o9p2 [cytosol] + dgdp c10h12n5o10p2 [mitochondrion] ⇌ dgdp c10h12n5o10p2 [cytosol] + dadp c10h12n5o9p2 [mitochondrion]. dADP transport via dGDP antiport, encoded by Slc25a19.
- dadp c10h12n5o9p2 [mitochondrion] + dudp c9h11n2o11p2 [cytosol] → dadp c10h12n5o9p2 [cytosol] + dudp c9h11n2o11p2 [mitochondrion]. Transport of dUDP via dADP Antiport, encoded by Slc25a19.
- adp c10h12n5o10p2 [mitochondrion] + dadp c10h12n5o9p2 [cytosol] → adp c10h12n5o10p2 [cytosol] + dadp c10h12n5o9p2 [mitochondrion]. dADP transport via ADP antiport, encoded by Slc25a19.
- dadp c10h12n5o9p2 [mitochondrion] + dtdp c10h13n2o11p2 [cytosol] → dadp c10h12n5o9p2 [cytosol] + dtdp c10h13n2o11p2 [mitochondrion]. Transport of dTDP via dADP Antiport, encoded by Slc25a19.
- atp c10h12n5o13p3 [mitochondrion] + dadp c10h12n5o9p2 [cytosol] → atp c10h12n5o13p3 [cytosol] + dadp c10h12n5o9p2 [mitochondrion]. dADP transport via ATP antiport, encoded by Slc25a19.
- dadp c10h12n5o9p2 [mitochondrion] + dcdp c9h12n3o10p2 [cytosol] → dadp c10h12n5o9p2 [cytosol] + dcdp c9h12n3o10p2 [mitochondrion]. Transport of dCDP via dADP Antiport, encoded by Slc25a19.
- dadp c10h12n5o9p2 [cytosol] + dudp c9h11n2o11p2 [mitochondrion] ⇌ dadp c10h12n5o9p2 [mitochondrion] + dudp c9h11n2o11p2 [cytosol]. dADP transport via dUDP antiport, encoded by Slc25a19.
- dgdp c10h12n5o10p2 [cytosol] + dadp c10h12n5o9p2 [mitochondrion] → dadp c10h12n5o9p2 [cytosol] + dgdp c10h12n5o10p2 [mitochondrion]. Transport of dGDP via dADP Antiport, encoded by Slc25a19.
- dadp c10h12n5o9p2 [cytosol] + dtdp c10h13n2o11p2 [mitochondrion] ⇌ dadp c10h12n5o9p2 [mitochondrion] + dtdp c10h13n2o11p2 [cytosol]. dADP transport via dTDP antiport, encoded by Slc25a19.
- dadp c10h12n5o9p2 [mitochondrion] + dutp c9h11n2o14p3 [cytosol] → dadp c10h12n5o9p2 [cytosol] + dutp c9h11n2o14p3 [mitochondrion]. dUTP transport via dADP antiport, encoded by Slc25a19.
- dadp c10h12n5o9p2 [mitochondrion] + dttp c10h13n2o14p3 [cytosol] → dadp c10h12n5o9p2 [cytosol] + dttp c10h13n2o14p3 [mitochondrion]. dTTP transport via dADP antiport, encoded by Slc25a19.
- dctp c9h12n3o13p3 [cytosol] + dadp c10h12n5o9p2 [mitochondrion] → dadp c10h12n5o9p2 [cytosol] + dctp c9h12n3o13p3 [mitochondrion]. dCTP transport via dADP antiport, encoded by Slc25a19.
- dgtp c10h12n5o13p3 [cytosol] + dadp c10h12n5o9p2 [mitochondrion] → dadp c10h12n5o9p2 [cytosol] + dgtp c10h12n5o13p3 [mitochondrion]. dGTP transport via dADP antiport, encoded by Slc25a19.
- datp c10h12n5o12p3 [cytosol] + dadp c10h12n5o9p2 [mitochondrion] → dadp c10h12n5o9p2 [cytosol] + datp c10h12n5o12p3 [mitochondrion]. dATP transport via dADP antiport, encoded by Slc25a19.
- dtdp c10h13n2o11p2 [mitochondrion] + dudp c9h11n2o11p2 [cytosol] ⇌ dtdp c10h13n2o11p2 [cytosol] + dudp c9h11n2o11p2 [mitochondrion]. dUDP transport via dTDP antiport, encoded by Slc25a19.
- atp c10h12n5o13p3 [mitochondrion] + dtdp c10h13n2o11p2 [cytosol] → atp c10h12n5o13p3 [cytosol] + dtdp c10h13n2o11p2 [mitochondrion]. dTDP transport via ATP antiport, encoded by Slc25a19.
- dgdp c10h12n5o10p2 [mitochondrion] + dtdp c10h13n2o11p2 [cytosol] ⇌ dgdp c10h12n5o10p2 [cytosol] + dtdp c10h13n2o11p2 [mitochondrion]. dTDP transport via dGTP antiport, encoded by Slc25a19.
- dgdp c10h12n5o10p2 [mitochondrion] + dudp c9h11n2o11p2 [cytosol] ⇌ dgdp c10h12n5o10p2 [cytosol] + dudp c9h11n2o11p2 [mitochondrion]. dUDP transport via dGDP antiport, encoded by Slc25a19.
- dcdp c9h12n3o10p2 [cytosol] + dgdp c10h12n5o10p2 [mitochondrion] ⇌ dgdp c10h12n5o10p2 [cytosol] + dcdp c9h12n3o10p2 [mitochondrion]. dCDP transport via dGDP antiport, encoded by Slc25a19.
- dcdp c9h12n3o10p2 [mitochondrion] + dudp c9h11n2o11p2 [cytosol] ⇌ dcdp c9h12n3o10p2 [cytosol] + dudp c9h11n2o11p2 [mitochondrion]. dUDP transport via dCDP antiport, encoded by Slc25a19.
- dcdp c9h12n3o10p2 [mitochondrion] + dtdp c10h13n2o11p2 [cytosol] ⇌ dcdp c9h12n3o10p2 [cytosol] + dtdp c10h13n2o11p2 [mitochondrion]. dTDP transport via dCDP antiport, encoded by Slc25a19.
- dcdp c9h12n3o10p2 [cytosol] + dudp c9h11n2o11p2 [mitochondrion] → dcdp c9h12n3o10p2 [mitochondrion] + dudp c9h11n2o11p2 [cytosol]. Transport of dCDP via dUDP Antiport, encoded by Slc25a19.
- dgdp c10h12n5o10p2 [cytosol] + dcdp c9h12n3o10p2 [mitochondrion] → dcdp c9h12n3o10p2 [cytosol] + dgdp c10h12n5o10p2 [mitochondrion]. Transport of dGDP via dCDP Antiport, encoded by Slc25a19.
- dcdp c9h12n3o10p2 [cytosol] + dtdp c10h13n2o11p2 [mitochondrion] → dcdp c9h12n3o10p2 [mitochondrion] + dtdp c10h13n2o11p2 [cytosol]. Transport of dCDP via dTDP Antiport, encoded by Slc25a19.
- datp c10h12n5o12p3 [cytosol] + dcdp c9h12n3o10p2 [mitochondrion] → datp c10h12n5o12p3 [mitochondrion] + dcdp c9h12n3o10p2 [cytosol]. dATP transport via dCDP antiport, encoded by Slc25a19.
- adp c10h12n5o10p2 [mitochondrion] + dcdp c9h12n3o10p2 [cytosol] → adp c10h12n5o10p2 [cytosol] + dcdp c9h12n3o10p2 [mitochondrion]. dCDP transport via ADP antiport, encoded by Slc25a19.
- dcdp c9h12n3o10p2 [mitochondrion] + dutp c9h11n2o14p3 [cytosol] → dcdp c9h12n3o10p2 [cytosol] + dutp c9h11n2o14p3 [mitochondrion]. dUTP transport via dCDP antiport, encoded by Slc25a19.
- atp c10h12n5o13p3 [mitochondrion] + dcdp c9h12n3o10p2 [cytosol] → atp c10h12n5o13p3 [cytosol] + dcdp c9h12n3o10p2 [mitochondrion]. dCDP transport via ATP antiport, encoded by Slc25a19.
- dcdp c9h12n3o10p2 [mitochondrion] + dttp c10h13n2o14p3 [cytosol] → dcdp c9h12n3o10p2 [cytosol] + dttp c10h13n2o14p3 [mitochondrion]. dTTP transport via dCDP antiport, encoded by Slc25a19.
- dctp c9h12n3o13p3 [cytosol] + dcdp c9h12n3o10p2 [mitochondrion] → dctp c9h12n3o13p3 [mitochondrion] + dcdp c9h12n3o10p2 [cytosol]. dCTP transport via dCDP antiport, encoded by Slc25a19.
- dgtp c10h12n5o13p3 [cytosol] + dcdp c9h12n3o10p2 [mitochondrion] → dgtp c10h12n5o13p3 [mitochondrion] + dcdp c9h12n3o10p2 [cytosol]. dGTP transport via dCDP antiport, encoded by Slc25a19.
- adp c10h12n5o10p2 [mitochondrion] + dtdp c10h13n2o11p2 [cytosol] → adp c10h12n5o10p2 [cytosol] + dtdp c10h13n2o11p2 [mitochondrion]. dTDP transport via ADP antiport, encoded by Slc25a19.
- dgdp c10h12n5o10p2 [cytosol] + dtdp c10h13n2o11p2 [mitochondrion] → dgdp c10h12n5o10p2 [mitochondrion] + dtdp c10h13n2o11p2 [cytosol]. Transport of dGDP via dTDP Antiport, encoded by Slc25a19.
- dgdp c10h12n5o10p2 [mitochondrion] + dutp c9h11n2o14p3 [cytosol] → dgdp c10h12n5o10p2 [cytosol] + dutp c9h11n2o14p3 [mitochondrion]. dUTP transport via dGDP antiport, encoded by Slc25a19.
- atp c10h12n5o13p3 [mitochondrion] + dgdp c10h12n5o10p2 [cytosol] → atp c10h12n5o13p3 [cytosol] + dgdp c10h12n5o10p2 [mitochondrion]. dGDP transport via ATP antiport, encoded by Slc25a19.
- dgdp c10h12n5o10p2 [mitochondrion] + dttp c10h13n2o14p3 [cytosol] → dgdp c10h12n5o10p2 [cytosol] + dttp c10h13n2o14p3 [mitochondrion]. dTTP transport via dGDP antiport, encoded by Slc25a19.
- dgdp c10h12n5o10p2 [cytosol] + dudp c9h11n2o11p2 [mitochondrion] → dgdp c10h12n5o10p2 [mitochondrion] + dudp c9h11n2o11p2 [cytosol]. Transport of dGDP via dUDP Antiport, encoded by Slc25a19.
- dctp c9h12n3o13p3 [cytosol] + dgdp c10h12n5o10p2 [mitochondrion] → dgdp c10h12n5o10p2 [cytosol] + dctp c9h12n3o13p3 [mitochondrion]. dCTP transport via dGDP antiport, encoded by Slc25a19.
- adp c10h12n5o10p2 [mitochondrion] + dgdp c10h12n5o10p2 [cytosol] → adp c10h12n5o10p2 [cytosol] + dgdp c10h12n5o10p2 [mitochondrion]. Mitochondrial Carrier (MC) TCDB:2.A.29.16.1, encoded by Slc25a19.
- dgtp c10h12n5o13p3 [cytosol] + dgdp c10h12n5o10p2 [mitochondrion] → dgdp c10h12n5o10p2 [cytosol] + dgtp c10h12n5o13p3 [mitochondrion]. dGTP transport via dGDP antiport, encoded by Slc25a19.
- datp c10h12n5o12p3 [cytosol] + dgdp c10h12n5o10p2 [mitochondrion] → dgdp c10h12n5o10p2 [cytosol] + datp c10h12n5o12p3 [mitochondrion]. dATP transport via dGDP antiport, encoded by Slc25a19.
- adp c10h12n5o10p2 [mitochondrion] + dudp c9h11n2o11p2 [cytosol] → adp c10h12n5o10p2 [cytosol] + dudp c9h11n2o11p2 [mitochondrion]. dUDP transport via ADP antiport, encoded by Slc25a19.
- dtdp c10h13n2o11p2 [cytosol] + dudp c9h11n2o11p2 [mitochondrion] → dtdp c10h13n2o11p2 [mitochondrion] + dudp c9h11n2o11p2 [cytosol]. Transport of dTDP via dUDP Antiport, encoded by Slc25a19.
- dtdp c10h13n2o11p2 [mitochondrion] + dutp c9h11n2o14p3 [cytosol] → dtdp c10h13n2o11p2 [cytosol] + dutp c9h11n2o14p3 [mitochondrion]. dUTP transport via dTDP antiport, encoded by Slc25a19.
- dtdp c10h13n2o11p2 [mitochondrion] + dttp c10h13n2o14p3 [cytosol] → dtdp c10h13n2o11p2 [cytosol] + dttp c10h13n2o14p3 [mitochondrion]. dTTP transport via dTDP antiport, encoded by Slc25a19.
- datp c10h12n5o12p3 [cytosol] + dtdp c10h13n2o11p2 [mitochondrion] → datp c10h12n5o12p3 [mitochondrion] + dtdp c10h13n2o11p2 [cytosol]. dATP transport via dTDP antiport, encoded by Slc25a19.
- dgtp c10h12n5o13p3 [cytosol] + dtdp c10h13n2o11p2 [mitochondrion] → dgtp c10h12n5o13p3 [mitochondrion] + dtdp c10h13n2o11p2 [cytosol]. dGTP transport via dTDP antiport, encoded by Slc25a19.
- atp c10h12n5o13p3 [mitochondrion] + dudp c9h11n2o11p2 [cytosol] → atp c10h12n5o13p3 [cytosol] + dudp c9h11n2o11p2 [mitochondrion]. dUDP transport via ATP antiport, encoded by Slc25a19.
- dudp c9h11n2o11p2 [mitochondrion] + dutp c9h11n2o14p3 [cytosol] → dudp c9h11n2o11p2 [cytosol] + dutp c9h11n2o14p3 [mitochondrion]. dUTP transport via dUDP antiport, encoded by Slc25a19.
- dudp c9h11n2o11p2 [mitochondrion] + dttp c10h13n2o14p3 [cytosol] → dudp c9h11n2o11p2 [cytosol] + dttp c10h13n2o14p3 [mitochondrion]. dTTP transport via dUDP antiport, encoded by Slc25a19.
- datp c10h12n5o12p3 [cytosol] + dudp c9h11n2o11p2 [mitochondrion] → datp c10h12n5o12p3 [mitochondrion] + dudp c9h11n2o11p2 [cytosol]. dATP transport via dUDP antiport, encoded by Slc25a19.
- dctp c9h12n3o13p3 [cytosol] + dudp c9h11n2o11p2 [mitochondrion] → dctp c9h12n3o13p3 [mitochondrion] + dudp c9h11n2o11p2 [cytosol]. dCTP transport via dUDP antiport, encoded by Slc25a19.
- dgtp c10h12n5o13p3 [cytosol] + dudp c9h11n2o11p2 [mitochondrion] → dgtp c10h12n5o13p3 [mitochondrion] + dudp c9h11n2o11p2 [cytosol]. dGTP transport via dUDP antiport, encoded by Slc25a19.
- H+ [cytosol] + calciol; (+)-vitamin d3 [cytosol] ⇌ H+ [mitochondrion] + calciol; (+)-vitamin d3 [mitochondrion]. HMR_2116, encoded by Fosl1.
- calciol; (+)-vitamin d3 [mitochondrion] ⇌ calciol; (+)-vitamin d3 [cytosol]. Vitamin D3 transport from mitochondria, encoded by Fosl1.
- H+ [cytosol] + 2-oxobutanoate [cytosol] → H+ [mitochondrion] + 2-oxobutanoate [mitochondrion]. TCDB:2.A.1.13.5 TCDB:2.A.1.13.1, encoded by Slc16a7 or Slc16a1.
- H+ [cytosol] + 2-oxobutanoate [mitochondrion] → H+ [mitochondrion] + 2-oxobutanoate [cytosol]. TCDB:2.A.1.13.5 TCDB:2.A.1.13.1, encoded by Slc16a7 or Slc16a1.